Channel-type facilitator in Pantoea dispersa
Subsystem of Pantoea.dispersa_13_model (LanCong07/maize), a genome-scale metabolic model of Pantoea dispersa. It holds 2 reactions.
The model file names no subsystems; reactions are grouped by the subsystem or pathway that their identifiers have in BiGG, VMH, KEGG or MetaCyc, so a group may be only a fragment of its pathway.

Boundary reactions, cytosol, both ways: Nitrite.

Boundary reactions, cytosol, enters the system: Zinc.